Organism: Mus musculus
Category: Metabolic
Propagated by homology from PW039041

Reactions among these elements:
1. Dihydroxyacetone phosphate + NADH => Glycerol 3-phosphate + NAD; enzyme: Glycerol-3-phosphate dehydrogenase [NAD(+)], cytoplasmic (Gpd1)
2. Anteisoheneicosanoyl-CoA + Glycerol 3-phosphate => Coenzyme A + LysoPA(a-21:0/0:0); enzyme: Glycerol-3-phosphate acyltransferase (Gpam)
3. LysoPA(a-21:0/0:0) + Eicosanoyl-CoA => Coenzyme A + PA(a-21:0/20:0); enzyme: 1-Acyl-sn-glycerol-3-phosphate acyltransferase
4. PA(a-21:0/20:0) + Water => DG(a-21:0/20:0/0:0) + Phosphate; enzyme: Phosphatidate phosphatase
5. DG(a-21:0/20:0/0:0) + Docosanoyl-CoA => TG(a-21:0/20:0/22:0) + Coenzyme A; enzyme: Diacylglycerol O-acyltransferase

Proteins:
Glycerol-3-phosphate dehydrogenase [NAD(+)], cytoplasmic (Gpd1, P13707)

Metabolites:
Anteisoheneicosanoyl-CoA; Coenzyme A; DG(a-21:0/20:0/0:0); Dihydroxyacetone phosphate; Docosanoyl-CoA; Eicosanoyl-CoA; Glycerol 3-phosphate; Hydrogen Ion; LysoPA(a-21:0/0:0); NAD; NADH; PA(a-21:0/20:0); Phosphate; TG(a-21:0/20:0/22:0); Water

Description:
A triglyceride (TG, triacylglycerol, TAG, or triacylglyceride) is an ester derived from glycerol and three fatty acids. Triglycerides are the main constituents of body fat in humans and other animals, as well as vegetable fat. They are also present in the blood to enable the bidirectional transference of adipose fat and blood glucose from the liver, and are a major component of human skin oils. (Wikipedia) De novo biosynthesis of triglycerides is also known as the phosphatidic acid pathway, and it is mainly associated with the liver and adipose tissue. All membrane-localized enzymes are coloured dark green in the image. First, dihydroxyacetone phosphate (or glycerone phosphate) from glycolysis is used by the cytosolic enzyme glycerol-3-phosphate dehydrogenase [NAD(+)] to synthesize sn-glycerol 3-phosphate. Second, the mitochondrial outer membrane enzyme glycerol-3-phosphate acyltransferase esterifies an acyl-group to the sn-1 position of sn-glycerol 3-phosphate to form 1-acyl-sn-glycerol 3-phosphate (lysophosphatidic acid or LPA). The next three steps are localized to the endoplasmic reticulum membrane. The enzyme 1-acyl-sn-glycerol-3-phosphate acyltransferase converts LPA into phosphatidic acid (1,2-diacyl-sn-glycerol 3-phosphate) by esterifying an acyl-group to the sn-2 position of the glycerol backbone. Next, magnesium-dependent phosphatidate phosphatase catalyzes the conversion of phosphatidic acid into diacylglycerol. Last, the enzyme diacylglycerol O-acyltransferase synthesizes triacylglycerol from diacylglycerol and a fatty acyl-CoA.

Pathway: De Novo Triacylglycerol Biosynthesis TG(a-21:0/20:0/22:0) (PW147954)